One subsystem of SRR9206217.asm1 (Gibbons-Lab/2021_microbiome_course_data), a genome-scale metabolic model of an organism or community that the file does not name: 10 reactions and 6 genes.
The model file names no subsystems; reactions are grouped by the subsystem or pathway that their identifiers have in BiGG, VMH, KEGG or MetaCyc, so a group may be only a fragment of its pathway.

1. 3  nucleotidase  guanosine 3  phosphate, EC 3.1.3.6
   Guanosine 3 phosphate + H2O <-> Guanosine + Phosphate  (cytosol)
   Genes: k141_41_86
   Rhea 27862, 27863; KEGG R02148; MetaNetX MNXR94936

2. Deoxycytidine kinase, EC 2.7.1.145, 2.7.1.213, 2.7.1.74
   ATP + Deoxycytidine -> ADP + DCMP + H+  (cytosol)
   Genes: k141_104_123
   Rhea 46040, 46041; KEGG R01666; MetaNetX MNXR95433

3. Deoxyinosine kinase
   ATP + Deoxyinosine -> ADP + DIMP C10H12N4O7P + H+  (cytosol)
   Genes: k141_25_8
   MetaNetX MNXR97464

4. NAD kinase  GTP, EC 2.7.1.23
   GTP + NAD+ -> GDP + H+ + NADP+  (cytosol)
   Genes: k141_139_13
   MetaNetX MNXR101883

5. NAD kinase  dATP, EC 2.7.1.23
   DATP + NAD+ -> DADP + H+ + NADP+  (cytosol)
   Genes: k141_139_13
   MetaNetX MNXR101884

6. NAD kinase  dGTP, EC 2.7.1.23
   DGTP + NAD+ -> DGDP + H+ + NADP+  (cytosol)
   Genes: k141_139_13
   MetaNetX MNXR101885

7. NAD kinase  dCTP, EC 2.7.1.23
   DCTP + NAD+ -> DCDP + H+ + NADP+  (cytosol)
   Genes: k141_139_13
   MetaNetX MNXR101886

8. NAD kinase  dTTP, EC 2.7.1.23
   DTTP + NAD+ -> DTDP + H+ + NADP+  (cytosol)
   Genes: k141_139_13
   MetaNetX MNXR101887

9. Phosphoribosylformylglycinamidine synthase, EC 6.3.5.3
   ATP + N2-Formyl-N1-(5-phospho-D-ribosyl)glycinamide + L-Glutamine + H2O -> ADP + 2-(Formamido)-N1-(5-phospho-D-ribosyl)acetamidine + L-Glutamate + 2 H+ + Phosphate  (cytosol)
   Genes: k141_147_28
   Rhea 17129, 17130; MetaNetX MNXR138721

10. Phosphoribosylaminoimidazole synthetase, EC 6.3.3.1
   ATP + 2-(Formamido)-N1-(5-phospho-D-ribosyl)acetamidine -> ADP + 5-amino-1-(5-phospho-D-ribosyl)imidazole + H+ + Phosphate  (cytosol)
   Genes: k141_147_25
   Rhea 23032, 23033; MetaNetX MNXR138720

Subsystem: Nucleotides and nucleic acids